Path2Models BMID000000141139: Synthesis and degradation of ketone bodies
Organism: Stenotrophomonas maltophilia (strain R551-3)
4 reactions and 7 genes.
The model assigns no subsystems; reactions are grouped by the KEGG pathway of their KEGG reaction, so a group may be only a fragment of its pathway. Arrows are two-way because the pipeline did not curate directions.

reaction | equation | compartment | EC | gene rule | PMID
MNXR943_i: (R)-3-Hydroxybutanoate:NAD+ oxidoreductase | (R)-3-hydroxybutanoate + NAD(+) <=> H(+) + NADH(2-) + acetoacetate | intracellular | 1.1.1.30 | Smal_1682 or MetaCyc_GH1H_1734_MONOMER | -
MNXR2984_i: (S)-3-hydroxy-3-methylglutaryl-CoA acetoacetate-lyase (acetyl-CoA-forming) | acetoacetate + acetyl-CoA(4-) <=> (3S)-3-hydroxy-3-methylglutaryl-CoA(5-) | intracellular | 4.1.3.4 | Smal_1800 | -
MNXR3946_i: succinyl-CoA:acetoacetate CoA-transferase | acetoacetate + succinyl-CoA(5-) <=> acetoacetyl-CoA(4-) + succinate(2-) | intracellular | 2.8.3.5 | Smal_0517 or Smal_0518 | -
MNXR341_i: Acetyl-CoA:acetyl-CoA C-acetyltransferase | CoA + acetoacetyl-CoA(4-) <=> 2 acetyl-CoA(4-) | intracellular | 2.3.1.16, 2.3.1.9 | Smal_0128 or Smal_2955 | -

Genes: Smal_0128, Smal_2955, Smal_1800, Smal_1682, MetaCyc_GH1H_1734_MONOMER, Smal_0517, Smal_0518